# Glycine, serine and threonine metabolism - Bacillus anthracis A0248
KEGG pathway bai00260
Organism: Bacillus anthracis A0248 (Prokaryotes > Bacteria > Bacilli > Bacillus)
The steps and any description are KEGG's general ones. This genome's genes are matched to them by orthology.
Class: Metabolism > Amino acid metabolism

[Threonine biosynthesis, aspartate => homoserine => threonine (module M00018, complete in this genome)]
(1) L-Aspartate => 4-Phospho-L-aspartate. ATP + L-Aspartate <=> ADP + 4-Phospho-L-aspartate (R00480, EC 2.7.2.4). Catalysed by aspartate kinase: dapG1 (BAA_1880), dapG2 (BAA_3962).
(2) 4-Phospho-L-aspartate => L-Aspartate 4-semialdehyde. L-Aspartate 4-semialdehyde + Orthophosphate + NADP+ <=> 4-Phospho-L-aspartate + NADPH + H+ (R02291, EC 1.2.1.11). Catalysed by aspartate-semialdehyde dehydrogenase: asd1 (BAA_2494), asd2 (BAA_3963).
(3) L-Aspartate 4-semialdehyde <=> L-Homoserine. L-Homoserine + NAD+ <=> L-Aspartate 4-semialdehyde + NADH + H+ (R01773, EC 1.1.1.3). Catalysed by homoserine dehydrogenase: hom1 (BAA_2036), BAA_2671, hom2 (BAA_5681). Alternatively: L-Homoserine + NADP+ <=> L-Aspartate 4-semialdehyde + NADPH + H+ (R01775, EC 1.1.1.3). Catalysed by homoserine dehydrogenase: hom1, BAA_2671, hom2.
(4) L-Homoserine => O-Phospho-L-homoserine. ATP + L-Homoserine <=> ADP + O-Phospho-L-homoserine (R01771, EC 2.7.1.39). Catalysed by homoserine kinase: thrB (BAA_2038).
(5) O-Phospho-L-homoserine => L-Threonine. O-Phospho-L-homoserine + H2O <=> L-Threonine + Orthophosphate (R01466, EC 4.2.3.1). Catalysed by threonine synthase: thrC (BAA_2037).

[Glycine cleavage system (module M00621, complete in this genome)]
(1) Glycine + Lipoylprotein <=> [Protein]-S8-aminomethyldihydrolipoyllysine + CO2 (R03425, EC 1.4.4.2). Catalysed by glycine cleavage system P protein (glycine dehydrogenase) subunit 1: yqhJ (BAA_4466); glycine cleavage system P protein (glycine dehydrogenase) subunit 2: yqhK (BAA_4465).
(2) [Protein]-S8-aminomethyldihydrolipoyllysine + Tetrahydrofolate <=> Dihydrolipoylprotein + 5,10-Methylenetetrahydrofolate + Ammonia (R04125, EC 2.1.2.10). Catalysed by glycine cleavage system T protein (aminomethyltransferase): gcvT (BAA_4467).
(3) Dihydrolipoylprotein => Lipoylprotein. Dihydrolipoylprotein + NAD+ <=> Lipoylprotein + NADH + H+ (R03815, EC 1.8.1.4). Catalysed by dihydrolipoyl dehydrogenase: acoL (BAA_2836), pdhD (BAA_4204), bfmbC (BAA_4404).
(4) From the substrate of step 2: Glycine + Tetrahydrofolate => Ammonia + 5,10-Methylenetetrahydrofolate. Glycine + Tetrahydrofolate + NAD+ <=> 5,10-Methylenetetrahydrofolate + Ammonia + CO2 + NADH + H+ (R01221, EC 1.4.1.27). Catalysed by glycine cleavage system P protein (glycine dehydrogenase) subunit 1: yqhJ; glycine cleavage system P protein (glycine dehydrogenase) subunit 2: yqhK; dihydrolipoyl dehydrogenase: acoL, pdhD, bfmbC; glycine cleavage system T protein (aminomethyltransferase): gcvT; glycine cleavage system H protein: gcvH (BAA_5263).

[Serine biosynthesis, glycerate-3P => serine (module M00020, partly present)]
(1) 3-Phospho-D-glycerate <=> 3-Phosphonooxypyruvate. 3-Phospho-D-glycerate + NAD+ <=> 3-Phosphonooxypyruvate + NADH + H+ (R01513, EC 1.1.1.95). Catalysed by D-3-phosphoglycerate dehydrogenase / 2-oxoglutarate reductase: BAA_3355.
(2) 3-Phosphonooxypyruvate <=> O-Phospho-L-serine. O-Phospho-L-serine + 2-Oxoglutarate <=> 3-Phosphonooxypyruvate + L-Glutamate (R04173, EC 2.6.1.52). Catalysed by phosphoserine aminotransferase: serC (BAA_3356).
(3) O-Phospho-L-serine => L-Serine. Reaction R00582. No gene is listed for this step.

[Further reactions]
L-Aspartate 4-semialdehyde => L-2,4-Diaminobutanoate. L-Glutamate + L-Aspartate 4-semialdehyde <=> 2-Oxoglutarate + L-2,4-Diaminobutanoate (R06977, EC 2.6.1.76). Catalysed by diaminobutyrate-2-oxoglutarate transaminase: BAA_3347.
Glycine <=> L-Serine. 5,10-Methylenetetrahydrofolate + Glycine + H2O <=> Tetrahydrofolate + L-Serine (R00945, EC 2.1.2.1). Catalysed by glycine hydroxymethyltransferase: glyA (BAA_5586).
L-Serine => Pyruvate. L-Serine <=> Pyruvate + Ammonia (R00220, EC 4.3.1.17, 4.3.1.19). Catalysed by L-serine dehydratase: sdaAA1 (BAA_3344), sdaAB1 (BAA_3345), sdaAA2 (BAA_4382), sdaAB2 (BAA_4383); threonine dehydratase: ilvA (BAA_1923), tdcB (BAA_2526).
L-Cystathionine <=> L-Cysteine. L-Cystathionine + H2O <=> L-Cysteine + Ammonia + 2-Oxobutanoate (R01001, EC 4.4.1.1). Catalysed by cystathionine gamma-lyase / homocysteine desulfhydrase: BAA_4620.
Glycine <=> L-2-Amino-3-oxobutanoic acid. Acetyl-CoA + Glycine <=> CoA + L-2-Amino-3-oxobutanoic acid (R00371, EC 2.3.1.29). Catalysed by glycine C-acetyltransferase: BAA_0702.
L-Threonine => 2-Oxobutanoate. L-Threonine <=> 2-Oxobutanoate + Ammonia (R00996, EC 4.3.1.19). Catalysed by threonine dehydratase: ilvA, tdcB.
L-Serine <=> D-Serine (R00589, EC 5.1.1.10). Catalysed by amino-acid racemase: BAA_2285, BAA_5018.
D-Serine <=> Pyruvate. D-Serine <=> Pyruvate + Ammonia (R00221, EC 4.3.1.18). Catalysed by D-serine dehydratase: dsdA (BAA_1856).
L-Serine => Phosphatidylserine. CDP-diacylglycerol + L-Serine <=> CMP + Phosphatidylserine (R01800, EC 2.7.8.8). Catalysed by CDP-diacylglycerol---serine O-phosphatidyltransferase: pssA (BAA_1057), BAA_1503.
L-Serine => L-Tryptophan. L-Serine + Indoleglycerol phosphate <=> L-Tryptophan + D-Glyceraldehyde 3-phosphate + H2O (R02722, EC 4.2.1.20). Catalysed by tryptophan synthase alpha chain: trpA (BAA_1330); tryptophan synthase beta chain: trpB (BAA_1329).
D-Glycerate <=> Hydroxypyruvate. D-Glycerate + NAD+ <=> Hydroxypyruvate + NADH + H+ (R01388, EC 1.1.1.81). Catalysed by glyoxylate/hydroxypyruvate/2-ketogluconate reductase: BAA_5171.
D-Glycerate <=> Hydroxypyruvate. D-Glycerate + NADP+ <=> Hydroxypyruvate + NADPH + H+ (R01392, EC 1.1.1.79, 1.1.1.81). Catalysed by glyoxylate/hydroxypyruvate/2-ketogluconate reductase: BAA_5171.
D-Glycerate => 2-Phospho-D-glycerate. D-Glycerate + ATP <=> 2-Phospho-D-glycerate + ADP (R08572, EC 2.7.1.165). Catalysed by glycerate 2-kinase: BAA_2272.
2-Phospho-D-glycerate <=> 3-Phospho-D-glycerate (R01518, EC 5.4.2.11, 5.4.2.12). Catalysed by 2,3-bisphosphoglycerate-dependent phosphoglycerate mutase: BAA_1819, BAA_2142, gpm (BAA_2544), BAA_3901, BAA_5239; 2,3-bisphosphoglycerate-independent phosphoglycerate mutase: gpmI (BAA_5395).

[Modules complete in this genome]
Threonine biosynthesis, aspartate => homoserine => threonine (M00018)
Glycine cleavage system (M00621)
